ecYeast7 (DD-DeCaF/model): Transport (part 18 of 28)
Organism: Saccharomyces cerevisiae S288C
4824 reactions and 133 genes.
The model file names no subsystems; reactions are grouped by the subsystem or pathway that their identifiers have in BiGG, VMH, KEGG or MetaCyc, so a group may be only a fragment of its pathway.

reaction | equation | compartment | EC | gene rule | PMID
r_2568No1 | 5.21159e-05 prot_Q07560 [cytoplasm] + CDP-diacylglycerol (1-18:1, 2-16:1) [mitochondrial membrane] + phosphatidylglycerol (1-18:0, 2-16:1) [mitochondrial membrane] => H+ [mitochondrial membrane] + CMP [mitochondrial membrane] + cardiolipin (1-18:1, 2-16:1, 3-18:0, 4-16:1) [mitochondrial membrane] | several | - | - | -
r_2574No1 | 5.21159e-05 prot_Q07560 [cytoplasm] + CDP-diacylglycerol (1-16:0, 2-18:1) [mitochondrial membrane] + phosphatidylglycerol (1-18:0, 2-16:1) [mitochondrial membrane] => H+ [mitochondrial membrane] + CMP [mitochondrial membrane] + cardiolipin (1-16:0, 2-18:1, 3-18:0, 4-16:1) [mitochondrial membrane] | several | - | - | -
r_2598No1 | 1.72533e-06 prot_P53264 [cytoplasm] + H2O [mitochondrial membrane] + cardiolipin (1-16:0, 2-18:1, 3-18:0, 4-16:1) [mitochondrial membrane] => H+ [mitochondrial membrane] + palmitate [mitochondrial membrane] + monolysocardiolipin (2-18:1, 3-18:0, 4-16:1) [mitochondrial membrane] | several | - | - | -
r_2615No1 | 1.72533e-06 prot_P53264 [cytoplasm] + H2O [mitochondrial membrane] + cardiolipin (1-16:0, 2-18:1, 3-18:0, 4-16:1) [mitochondrial membrane] => H+ [mitochondrial membrane] + stearate [mitochondrial membrane] + monolysocardiolipin (1-16:0, 2-18:1, 4-16:1) [mitochondrial membrane] | several | - | - | -
r_2580No1 | 5.21159e-05 prot_Q07560 [cytoplasm] + CDP-diacylglycerol (1-16:1, 2-18:1) [mitochondrial membrane] + phosphatidylglycerol (1-18:0, 2-16:1) [mitochondrial membrane] => H+ [mitochondrial membrane] + CMP [mitochondrial membrane] + cardiolipin (1-16:1, 2-18:1, 3-18:0, 4-16:1) [mitochondrial membrane] | several | - | - | -
r_3100No1 | 6.31313e-08 prot_Q08959 [cytoplasm] + H2O [mitochondrial membrane] + phosphatidylglycerol (1-18:0, 2-16:1) [mitochondrial membrane] => H+ [mitochondrial membrane] + glycerol 3-phosphate [mitochondrial membrane] + diglyceride (1-18:0, 2-16:1) [mitochondrial membrane] | several | - | - | -
r_2539No1 | 5.21159e-05 prot_P25578 [cytoplasm] + CDP-diacylglycerol (1-18:1, 2-16:1) [mitochondrial membrane] + glycerol 3-phosphate [mitochondrial membrane] => H+ [mitochondrial membrane] + CMP [mitochondrial membrane] + 3-(3-sn-phosphatidyl)-sn-glycerol 1-phosphate (1-18:1, 2-16:1) [mitochondrial membrane] | several | - | - | -
r_2545No1 | 3.33467e-07 prot_P38812 [cytoplasm] + 3-(3-sn-phosphatidyl)-sn-glycerol 1-phosphate (1-18:1, 2-16:1) [mitochondrial membrane] + H2O [mitochondrial membrane] => phosphate [mitochondrial membrane] + phosphatidylglycerol (1-18:1, 2-16:1) [mitochondrial membrane] | several | - | - | -
r_2551No1 | 5.21159e-05 prot_Q07560 [cytoplasm] + CDP-diacylglycerol (1-16:0, 2-16:1) [mitochondrial membrane] + phosphatidylglycerol (1-18:1, 2-16:1) [mitochondrial membrane] => H+ [mitochondrial membrane] + CMP [mitochondrial membrane] + cardiolipin (1-16:0, 2-16:1, 3-18:1, 4-16:1) [mitochondrial membrane] | several | - | - | -
r_2557No1 | 5.21159e-05 prot_Q07560 [cytoplasm] + CDP-diacylglycerol (1-16:1, 2-16:1) [mitochondrial membrane] + phosphatidylglycerol (1-18:1, 2-16:1) [mitochondrial membrane] => H+ [mitochondrial membrane] + CMP [mitochondrial membrane] + cardiolipin (1-16:1, 2-16:1, 3-18:1, 4-16:1) [mitochondrial membrane] | several | - | - | -
r_2563No1 | 5.21159e-05 prot_Q07560 [cytoplasm] + CDP-diacylglycerol (1-18:0, 2-16:1) [mitochondrial membrane] + phosphatidylglycerol (1-18:1, 2-16:1) [mitochondrial membrane] => H+ [mitochondrial membrane] + CMP [mitochondrial membrane] + cardiolipin (1-18:0, 2-16:1, 3-18:1, 4-16:1) [mitochondrial membrane] | several | - | - | -
r_2569No1 | 5.21159e-05 prot_Q07560 [cytoplasm] + CDP-diacylglycerol (1-18:1, 2-16:1) [mitochondrial membrane] + phosphatidylglycerol (1-18:1, 2-16:1) [mitochondrial membrane] => H+ [mitochondrial membrane] + CMP [mitochondrial membrane] + cardiolipin (1-18:1, 2-16:1, 3-18:1, 4-16:1) [mitochondrial membrane] | several | - | - | -
r_2575No1 | 5.21159e-05 prot_Q07560 [cytoplasm] + CDP-diacylglycerol (1-16:0, 2-18:1) [mitochondrial membrane] + phosphatidylglycerol (1-18:1, 2-16:1) [mitochondrial membrane] => H+ [mitochondrial membrane] + CMP [mitochondrial membrane] + cardiolipin (1-16:0, 2-18:1, 3-18:1, 4-16:1) [mitochondrial membrane] | several | - | - | -
r_2581No1 | 5.21159e-05 prot_Q07560 [cytoplasm] + CDP-diacylglycerol (1-16:1, 2-18:1) [mitochondrial membrane] + phosphatidylglycerol (1-18:1, 2-16:1) [mitochondrial membrane] => H+ [mitochondrial membrane] + CMP [mitochondrial membrane] + cardiolipin (1-16:1, 2-18:1, 3-18:1, 4-16:1) [mitochondrial membrane] | several | - | - | -
r_3101No1 | 6.31313e-08 prot_Q08959 [cytoplasm] + H2O [mitochondrial membrane] + phosphatidylglycerol (1-18:1, 2-16:1) [mitochondrial membrane] => H+ [mitochondrial membrane] + glycerol 3-phosphate [mitochondrial membrane] + diglyceride (1-18:1, 2-16:1) [mitochondrial membrane] | several | - | - | -
r_2540No1 | 5.21159e-05 prot_P25578 [cytoplasm] + CDP-diacylglycerol (1-16:0, 2-18:1) [mitochondrial membrane] + glycerol 3-phosphate [mitochondrial membrane] => H+ [mitochondrial membrane] + CMP [mitochondrial membrane] + 3-(3-sn-phosphatidyl)-sn-glycerol 1-phosphate (1-16:0, 2-18:1) [mitochondrial membrane] | several | - | - | -
r_2546No1 | 3.33467e-07 prot_P38812 [cytoplasm] + 3-(3-sn-phosphatidyl)-sn-glycerol 1-phosphate (1-16:0, 2-18:1) [mitochondrial membrane] + H2O [mitochondrial membrane] => phosphate [mitochondrial membrane] + phosphatidylglycerol (1-16:0, 2-18:1) [mitochondrial membrane] | several | - | - | -
r_2552No1 | 5.21159e-05 prot_Q07560 [cytoplasm] + CDP-diacylglycerol (1-16:0, 2-16:1) [mitochondrial membrane] + phosphatidylglycerol (1-16:0, 2-18:1) [mitochondrial membrane] => H+ [mitochondrial membrane] + CMP [mitochondrial membrane] + cardiolipin (1-16:0, 2-16:1, 3-16:0, 4-18:1) [mitochondrial membrane] | several | - | - | -
r_2588No1 | 1.72533e-06 prot_P53264 [cytoplasm] + H2O [mitochondrial membrane] + cardiolipin (1-16:0, 2-16:1, 3-16:0, 4-18:1) [mitochondrial membrane] => H+ [mitochondrial membrane] + palmitate [mitochondrial membrane] + monolysocardiolipin (2-16:1, 3-16:0, 4-18:1) [mitochondrial membrane] | several | - | - | -
r_2604No1 | 1.72533e-06 prot_P53264 [cytoplasm] + H2O [mitochondrial membrane] + cardiolipin (1-16:0, 2-16:1, 3-16:0, 4-18:1) [mitochondrial membrane] => H+ [mitochondrial membrane] + palmitate [mitochondrial membrane] + monolysocardiolipin (1-16:0, 2-16:1, 4-18:1) [mitochondrial membrane] | several | - | - | -
r_2558No1 | 5.21159e-05 prot_Q07560 [cytoplasm] + CDP-diacylglycerol (1-16:1, 2-16:1) [mitochondrial membrane] + phosphatidylglycerol (1-16:0, 2-18:1) [mitochondrial membrane] => H+ [mitochondrial membrane] + CMP [mitochondrial membrane] + cardiolipin (1-16:1, 2-16:1, 3-16:0, 4-18:1) [mitochondrial membrane] | several | - | - | -
r_2564No1 | 5.21159e-05 prot_Q07560 [cytoplasm] + CDP-diacylglycerol (1-18:0, 2-16:1) [mitochondrial membrane] + phosphatidylglycerol (1-16:0, 2-18:1) [mitochondrial membrane] => H+ [mitochondrial membrane] + CMP [mitochondrial membrane] + cardiolipin (1-18:0, 2-16:1, 3-16:0, 4-18:1) [mitochondrial membrane] | several | - | - | -
r_2594No1 | 1.72533e-06 prot_P53264 [cytoplasm] + H2O [mitochondrial membrane] + cardiolipin (1-18:0, 2-16:1, 3-16:0, 4-18:1) [mitochondrial membrane] => H+ [mitochondrial membrane] + monolysocardiolipin (2-16:1, 3-16:0, 4-18:1) [mitochondrial membrane] + stearate [mitochondrial membrane] | several | - | - | -
r_2610No1 | 1.72533e-06 prot_P53264 [cytoplasm] + H2O [mitochondrial membrane] + cardiolipin (1-18:0, 2-16:1, 3-16:0, 4-18:1) [mitochondrial membrane] => H+ [mitochondrial membrane] + palmitate [mitochondrial membrane] + monolysocardiolipin (1-18:0, 2-16:1, 4-18:1) [mitochondrial membrane] | several | - | - | -
r_2570No1 | 5.21159e-05 prot_Q07560 [cytoplasm] + CDP-diacylglycerol (1-18:1, 2-16:1) [mitochondrial membrane] + phosphatidylglycerol (1-16:0, 2-18:1) [mitochondrial membrane] => H+ [mitochondrial membrane] + CMP [mitochondrial membrane] + cardiolipin (1-18:1, 2-16:1, 3-16:0, 4-18:1) [mitochondrial membrane] | several | - | - | -
r_2576No1 | 5.21159e-05 prot_Q07560 [cytoplasm] + CDP-diacylglycerol (1-16:0, 2-18:1) [mitochondrial membrane] + phosphatidylglycerol (1-16:0, 2-18:1) [mitochondrial membrane] => H+ [mitochondrial membrane] + CMP [mitochondrial membrane] + cardiolipin (1-16:0, 2-18:1, 3-16:0, 4-18:1) [mitochondrial membrane] | several | - | - | -
r_2600No1 | 1.72533e-06 prot_P53264 [cytoplasm] + H2O [mitochondrial membrane] + cardiolipin (1-16:0, 2-18:1, 3-16:0, 4-18:1) [mitochondrial membrane] => H+ [mitochondrial membrane] + palmitate [mitochondrial membrane] + monolysocardiolipin (2-18:1, 3-16:0, 4-18:1) [mitochondrial membrane] | several | - | - | -
r_2616No1 | 1.72533e-06 prot_P53264 [cytoplasm] + H2O [mitochondrial membrane] + cardiolipin (1-16:0, 2-18:1, 3-16:0, 4-18:1) [mitochondrial membrane] => H+ [mitochondrial membrane] + palmitate [mitochondrial membrane] + monolysocardiolipin (1-16:0, 2-18:1, 4-18:1) [mitochondrial membrane] | several | - | - | -
r_2582No1 | 5.21159e-05 prot_Q07560 [cytoplasm] + CDP-diacylglycerol (1-16:1, 2-18:1) [mitochondrial membrane] + phosphatidylglycerol (1-16:0, 2-18:1) [mitochondrial membrane] => H+ [mitochondrial membrane] + CMP [mitochondrial membrane] + cardiolipin (1-16:1, 2-18:1, 3-16:0, 4-18:1) [mitochondrial membrane] | several | - | - | -
r_3102No1 | 6.31313e-08 prot_Q08959 [cytoplasm] + H2O [mitochondrial membrane] + phosphatidylglycerol (1-16:0, 2-18:1) [mitochondrial membrane] => H+ [mitochondrial membrane] + glycerol 3-phosphate [mitochondrial membrane] + diglyceride (1-16:0, 2-18:1) [mitochondrial membrane] | several | - | - | -
r_2541No1 | 5.21159e-05 prot_P25578 [cytoplasm] + CDP-diacylglycerol (1-16:1, 2-18:1) [mitochondrial membrane] + glycerol 3-phosphate [mitochondrial membrane] => H+ [mitochondrial membrane] + CMP [mitochondrial membrane] + 3-(3-sn-phosphatidyl)-sn-glycerol 1-phosphate (1-16:1, 2-18:1) [mitochondrial membrane] | several | - | - | -
r_2547No1 | 3.33467e-07 prot_P38812 [cytoplasm] + 3-(3-sn-phosphatidyl)-sn-glycerol 1-phosphate (1-16:1, 2-18:1) [mitochondrial membrane] + H2O [mitochondrial membrane] => phosphate [mitochondrial membrane] + phosphatidylglycerol (1-16:1, 2-18:1) [mitochondrial membrane] | several | - | - | -
r_2553No1 | 5.21159e-05 prot_Q07560 [cytoplasm] + CDP-diacylglycerol (1-16:0, 2-16:1) [mitochondrial membrane] + phosphatidylglycerol (1-16:1, 2-18:1) [mitochondrial membrane] => H+ [mitochondrial membrane] + CMP [mitochondrial membrane] + cardiolipin (1-16:0, 2-16:1, 3-16:1, 4-18:1) [mitochondrial membrane] | several | - | - | -
r_2559No1 | 5.21159e-05 prot_Q07560 [cytoplasm] + CDP-diacylglycerol (1-16:1, 2-16:1) [mitochondrial membrane] + phosphatidylglycerol (1-16:1, 2-18:1) [mitochondrial membrane] => H+ [mitochondrial membrane] + CMP [mitochondrial membrane] + cardiolipin (1-16:1, 2-16:1, 3-16:1, 4-18:1) [mitochondrial membrane] | several | - | - | -
r_2565No1 | 5.21159e-05 prot_Q07560 [cytoplasm] + CDP-diacylglycerol (1-18:0, 2-16:1) [mitochondrial membrane] + phosphatidylglycerol (1-16:1, 2-18:1) [mitochondrial membrane] => H+ [mitochondrial membrane] + CMP [mitochondrial membrane] + cardiolipin (1-18:0, 2-16:1, 3-16:1, 4-18:1) [mitochondrial membrane] | several | - | - | -
r_2571No1 | 5.21159e-05 prot_Q07560 [cytoplasm] + CDP-diacylglycerol (1-18:1, 2-16:1) [mitochondrial membrane] + phosphatidylglycerol (1-16:1, 2-18:1) [mitochondrial membrane] => H+ [mitochondrial membrane] + CMP [mitochondrial membrane] + cardiolipin (1-18:1, 2-16:1, 3-16:1, 4-18:1) [mitochondrial membrane] | several | - | - | -
r_2577No1 | 5.21159e-05 prot_Q07560 [cytoplasm] + CDP-diacylglycerol (1-16:0, 2-18:1) [mitochondrial membrane] + phosphatidylglycerol (1-16:1, 2-18:1) [mitochondrial membrane] => H+ [mitochondrial membrane] + CMP [mitochondrial membrane] + cardiolipin (1-16:0, 2-18:1, 3-16:1, 4-18:1) [mitochondrial membrane] | several | - | - | -
r_2583No1 | 5.21159e-05 prot_Q07560 [cytoplasm] + CDP-diacylglycerol (1-16:1, 2-18:1) [mitochondrial membrane] + phosphatidylglycerol (1-16:1, 2-18:1) [mitochondrial membrane] => H+ [mitochondrial membrane] + CMP [mitochondrial membrane] + cardiolipin (1-16:1, 2-18:1, 3-16:1, 4-18:1) [mitochondrial membrane] | several | - | - | -
r_3103No1 | 6.31313e-08 prot_Q08959 [cytoplasm] + H2O [mitochondrial membrane] + phosphatidylglycerol (1-16:1, 2-18:1) [mitochondrial membrane] => H+ [mitochondrial membrane] + glycerol 3-phosphate [mitochondrial membrane] + diglyceride (1-16:1, 2-18:1) [mitochondrial membrane] | several | - | - | -
diglyceride (1-16:1, 2-18:1) transport, mitochondrial membrane-cytoplasm | diglyceride (1-16:1, 2-18:1) [mitochondrial membrane] => diglyceride (1-16:1, 2-18:1) [cytoplasm] | several | - | - | -
diglyceride (1-16:1, 2-18:1) transport, nucleus-cytoplasm (reversible) | diglyceride (1-16:1, 2-18:1) [cytoplasm] => diglyceride (1-16:1, 2-18:1) [nucleus] | several | - | - | -
diglyceride (1-16:1, 2-18:1) transport, nucleus-cytoplasm | diglyceride (1-16:1, 2-18:1) [nucleus] => diglyceride (1-16:1, 2-18:1) [cytoplasm] | several | - | - | -
diglyceride (1-16:1, 2-18:1) transport, mitochondrial membrane-cytoplasm (reversible) | diglyceride (1-16:1, 2-18:1) [cytoplasm] => diglyceride (1-16:1, 2-18:1) [mitochondrial membrane] | several | - | - | -
diglyceride (1-16:0, 2-18:1) transport, mitochondrial membrane-cytoplasm | diglyceride (1-16:0, 2-18:1) [mitochondrial membrane] => diglyceride (1-16:0, 2-18:1) [cytoplasm] | several | - | - | -
diglyceride (1-16:0, 2-18:1) transport, nucleus-cytoplasm (reversible) | diglyceride (1-16:0, 2-18:1) [cytoplasm] => diglyceride (1-16:0, 2-18:1) [nucleus] | several | - | - | -
diglyceride (1-16:0, 2-18:1) transport, nucleus-cytoplasm | diglyceride (1-16:0, 2-18:1) [nucleus] => diglyceride (1-16:0, 2-18:1) [cytoplasm] | several | - | - | -
diglyceride (1-16:0, 2-18:1) transport, mitochondrial membrane-cytoplasm (reversible) | diglyceride (1-16:0, 2-18:1) [cytoplasm] => diglyceride (1-16:0, 2-18:1) [mitochondrial membrane] | several | - | - | -
diglyceride (1-18:1, 2-16:1) transport, mitochondrial membrane-cytoplasm | diglyceride (1-18:1, 2-16:1) [mitochondrial membrane] => diglyceride (1-18:1, 2-16:1) [cytoplasm] | several | - | - | -
diglyceride (1-18:1, 2-16:1) transport, nucleus-cytoplasm (reversible) | diglyceride (1-18:1, 2-16:1) [cytoplasm] => diglyceride (1-18:1, 2-16:1) [nucleus] | several | - | - | -
diglyceride (1-18:1, 2-16:1) transport, nucleus-cytoplasm | diglyceride (1-18:1, 2-16:1) [nucleus] => diglyceride (1-18:1, 2-16:1) [cytoplasm] | several | - | - | -
diglyceride (1-18:1, 2-16:1) transport, mitochondrial membrane-cytoplasm (reversible) | diglyceride (1-18:1, 2-16:1) [cytoplasm] => diglyceride (1-18:1, 2-16:1) [mitochondrial membrane] | several | - | - | -
glycerol-3-phosphate shuttle (reversible) | glycerol 3-phosphate [mitochondrion] => glycerol 3-phosphate [cytoplasm] | several | - | - | -
glycerol-3-phosphate shuttle | glycerol 3-phosphate [cytoplasm] => glycerol 3-phosphate [mitochondrion] | several | - | - | -
r_0490No1 | 8.34168e-06 prot_P32191 [cytoplasm] + FAD [mitochondrion] + glycerol 3-phosphate [mitochondrion] => dihydroxyacetone phosphate [mitochondrion] + FADH2 [mitochondrion] | several | - | - | -
dihydroxyacetone phosphate transport | dihydroxyacetone phosphate [mitochondrion] => dihydroxyacetone phosphate [cytoplasm] | several | - | - | -
dihydroxyacetone phosphate transport, cytoplasm-ER membrane | dihydroxyacetone phosphate [cytoplasm] => dihydroxyacetone phosphate [endoplasmic reticulum membrane] | several | - | - | -
dihydroxyacetone phosphate transport, cytoplasm-ER membrane (reversible) | dihydroxyacetone phosphate [endoplasmic reticulum membrane] => dihydroxyacetone phosphate [cytoplasm] | several | - | - | -
dihydroxyacetone phosphate transport, cytoplasm-lipid particle | dihydroxyacetone phosphate [cytoplasm] => dihydroxyacetone phosphate [lipid particle] | several | - | - | -
dihydroxyacetone phosphate transport, cytoplasm-lipid particle (reversible) | dihydroxyacetone phosphate [lipid particle] => dihydroxyacetone phosphate [cytoplasm] | several | - | - | -
dihydroxyacetone phosphate transport (reversible) | dihydroxyacetone phosphate [cytoplasm] => dihydroxyacetone phosphate [mitochondrion] | several | - | - | -
r_0492No1 | 2.45821e-06 prot_P41911 [cytoplasm] + dihydroxyacetone phosphate [mitochondrion] + H+ [mitochondrion] + NADH [mitochondrion] => glycerol 3-phosphate [mitochondrion] + NAD [mitochondrion] | several | - | - | -
r_0322_REVNo1 | 8.54701e-06 prot_P14540 [cell envelope] + D-glyceraldehyde [cytoplasm] + dihydroxyacetone phosphate [cytoplasm] => D-fructose 1-phosphate [cytoplasm] | several | - | - | -
r_0450_REVNo1 | 8.54701e-06 prot_P14540 [cell envelope] + dihydroxyacetone phosphate [cytoplasm] + glyceraldehyde 3-phosphate [cytoplasm] => D-fructose 1,6-bisphosphate [cytoplasm] | several | - | - | -
r_0450No1 | 8.54701e-06 prot_P14540 [cell envelope] + D-fructose 1,6-bisphosphate [cytoplasm] => dihydroxyacetone phosphate [cytoplasm] + glyceraldehyde 3-phosphate [cytoplasm] | several | - | - | -
r_0990_REVNo1 | 8.54701e-06 prot_P14540 [cell envelope] + D-erythrose 4-phosphate [cytoplasm] + dihydroxyacetone phosphate [cytoplasm] => sedoheptulose 1,7-bisphosphate [cytoplasm] | several | - | - | -
r_2320No1 | 0.000241546 prot_P36148 [cytoplasm] + dihydroxyacetone phosphate [lipid particle] + palmitoyl-CoA [lipid particle] => CoA [lipid particle] + acylglycerone phosphate (16:0) [lipid particle] | several | - | - | -
r_2328No1 | 2.77778e-06 prot_P40471 [cytoplasm] + H+ [lipid particle] + acylglycerone phosphate (16:0) [lipid particle] + NADPH [lipid particle] => 1-acyl-sn-glycerol 3-phosphate (16:0) [lipid particle] + NADP(+) [lipid particle] | several | - | - | -
arm_r_2340 | oleoyl-CoA [lipid particle] + 1-acyl-sn-glycerol 3-phosphate (16:0) [lipid particle] => pmet_r_2340 [cytoplasm] | several | - | - | -
r_2340No1 | pmet_r_2340 [cytoplasm] + 2.01288e-05 prot_P33333 [cytoplasm] => CoA [lipid particle] + phosphatidate (1-16:0, 2-18:1) [lipid particle] | several | - | - | -
r_2340No2 | pmet_r_2340 [cytoplasm] + 5.17277e-08 prot_P36165 [cytoplasm] => CoA [lipid particle] + phosphatidate (1-16:0, 2-18:1) [lipid particle] | several | - | - | -
r_2340No3 | pmet_r_2340 [cytoplasm] + 5.17277e-08 prot_Q12043 [cytoplasm] => CoA [lipid particle] + phosphatidate (1-16:0, 2-18:1) [lipid particle] | several | - | - | -
r_2321No1 | 2.01288e-05 prot_P36148 [cytoplasm] + dihydroxyacetone phosphate [lipid particle] + palmitoleoyl-CoA [lipid particle] => CoA [lipid particle] + acylglycerone phosphate (16:1) [lipid particle] | several | - | - | -
r_2329No1 | 2.77778e-06 prot_P40471 [cytoplasm] + H+ [lipid particle] + acylglycerone phosphate (16:1) [lipid particle] + NADPH [lipid particle] => 1-acyl-sn-glycerol 3-phosphate (16:1) [lipid particle] + NADP(+) [lipid particle] | several | - | - | -
r_2322No1 | 0.00334672 prot_P36148 [cytoplasm] + dihydroxyacetone phosphate [lipid particle] + stearoyl-CoA [lipid particle] => CoA [lipid particle] + acylglycerone phosphate (18:0) [lipid particle] | several | - | - | -
r_2330No1 | 2.77778e-06 prot_P40471 [cytoplasm] + H+ [lipid particle] + acylglycerone phosphate (18:0) [lipid particle] + NADPH [lipid particle] => 1-acyl-sn-glycerol 3-phosphate (18:0) [lipid particle] + NADP(+) [lipid particle] | several | - | - | -
arm_r_2342 | oleoyl-CoA [lipid particle] + 1-acyl-sn-glycerol 3-phosphate (18:0) [lipid particle] => pmet_r_2342 [cytoplasm] | several | - | - | -
r_2342No1 | pmet_r_2342 [cytoplasm] + 2.01288e-05 prot_P33333 [cytoplasm] => CoA [lipid particle] + phosphatidate (1-18:0, 2-18:1) [lipid particle] | several | - | - | -
r_2342No2 | pmet_r_2342 [cytoplasm] + 5.17277e-08 prot_P36165 [cytoplasm] => CoA [lipid particle] + phosphatidate (1-18:0, 2-18:1) [lipid particle] | several | - | - | -
r_2342No3 | pmet_r_2342 [cytoplasm] + 5.17277e-08 prot_Q12043 [cytoplasm] => CoA [lipid particle] + phosphatidate (1-18:0, 2-18:1) [lipid particle] | several | - | - | -
r_2323No1 | 2.01288e-05 prot_P36148 [cytoplasm] + dihydroxyacetone phosphate [lipid particle] + oleoyl-CoA [lipid particle] => CoA [lipid particle] + acylglycerone phosphate (18:1) [lipid particle] | several | - | - | -
r_2331No1 | 2.77778e-06 prot_P40471 [cytoplasm] + H+ [lipid particle] + acylglycerone phosphate (18:1) [lipid particle] + NADPH [lipid particle] => 1-acyl-sn-glycerol 3-phosphate (18:1) [lipid particle] + NADP(+) [lipid particle] | several | - | - | -
arm_r_2343 | oleoyl-CoA [lipid particle] + 1-acyl-sn-glycerol 3-phosphate (18:1) [lipid particle] => pmet_r_2343 [cytoplasm] | several | - | - | -
r_2343No1 | pmet_r_2343 [cytoplasm] + 2.01288e-05 prot_P33333 [cytoplasm] => CoA [lipid particle] + phosphatidate (1-18:1, 2-18:1) [lipid particle] | several | - | - | -
r_2343No2 | pmet_r_2343 [cytoplasm] + 5.17277e-08 prot_P36165 [cytoplasm] => CoA [lipid particle] + phosphatidate (1-18:1, 2-18:1) [lipid particle] | several | - | - | -
r_2343No3 | pmet_r_2343 [cytoplasm] + 5.17277e-08 prot_Q12043 [cytoplasm] => CoA [lipid particle] + phosphatidate (1-18:1, 2-18:1) [lipid particle] | several | - | - | -
arm_r_2312 | palmitoyl-CoA [endoplasmic reticulum membrane] + dihydroxyacetone phosphate [endoplasmic reticulum membrane] => pmet_r_2312 [cytoplasm] | several | - | - | -
r_2312No1 | pmet_r_2312 [cytoplasm] + 0.000241546 prot_P32784 [cytoplasm] => CoA [endoplasmic reticulum membrane] + acylglycerone phosphate (16:0) [endoplasmic reticulum membrane] | several | - | - | -
r_2324No1 | 2.77778e-06 prot_P40471 [cytoplasm] + H+ [endoplasmic reticulum membrane] + NADPH [endoplasmic reticulum membrane] + acylglycerone phosphate (16:0) [endoplasmic reticulum membrane] => NADP(+) [endoplasmic reticulum membrane] + 1-acyl-sn-glycerol 3-phosphate (16:0) [endoplasmic reticulum membrane] | several | - | - | -
r_2332No1 | 2.01288e-05 prot_Q08548 [cytoplasm] + palmitoleoyl-CoA [endoplasmic reticulum membrane] + 1-acyl-sn-glycerol 3-phosphate (16:0) [endoplasmic reticulum membrane] => CoA [endoplasmic reticulum membrane] + phosphatidate (1-16:0, 2-16:1) [endoplasmic reticulum membrane] | several | - | - | -
r_2432No1 | 3.1141e-05 prot_P38221 [cytoplasm] + H+ [endoplasmic reticulum membrane] + phosphatidate (1-16:0, 2-16:1) [endoplasmic reticulum membrane] + CTP [endoplasmic reticulum membrane] => diphosphate [endoplasmic reticulum membrane] + CDP-diacylglycerol (1-16:0, 2-16:1) [endoplasmic reticulum membrane] | several | - | - | -
r_2454No1 | 5.21159e-05 prot_P06197 [cytoplasm] + CDP-diacylglycerol (1-16:0, 2-16:1) [endoplasmic reticulum membrane] + myo-inositol [endoplasmic reticulum membrane] => H+ [endoplasmic reticulum membrane] + CMP [endoplasmic reticulum membrane] + 1-phosphatidyl-1D-myo-inositol (1-16:0, 2-16:1) [endoplasmic reticulum membrane] | several | - | - | -
1-phosphatidyl-1D-myo-inositol (1-16:0, 2-16:1) transport, ER membrane-Golgi membrane | 1-phosphatidyl-1D-myo-inositol (1-16:0, 2-16:1) [endoplasmic reticulum membrane] => 1-phosphatidyl-1D-myo-inositol (1-16:0, 2-16:1) [golgi membrane] | several | - | - | -
1-phosphatidyl-1D-myo-inositol (1-16:0, 2-16:1) transport, ER membrane-Golgi membrane (reversible) | 1-phosphatidyl-1D-myo-inositol (1-16:0, 2-16:1) [golgi membrane] => 1-phosphatidyl-1D-myo-inositol (1-16:0, 2-16:1) [endoplasmic reticulum membrane] | several | - | - | -
1-phosphatidyl-1D-myo-inositol (1-16:0, 2-16:1) transport, ER membrane-vacuolar membrane | 1-phosphatidyl-1D-myo-inositol (1-16:0, 2-16:1) [endoplasmic reticulum membrane] => 1-phosphatidyl-1D-myo-inositol (1-16:0, 2-16:1) [vacuolar membrane] | several | - | - | -
1-phosphatidyl-1D-myo-inositol (1-16:0, 2-16:1) transport, ER membrane-vacuolar membrane (reversible) | 1-phosphatidyl-1D-myo-inositol (1-16:0, 2-16:1) [vacuolar membrane] => 1-phosphatidyl-1D-myo-inositol (1-16:0, 2-16:1) [endoplasmic reticulum membrane] | several | - | - | -
1-phosphatidyl-1D-myo-inositol (1-16:0, 2-16:1) transport, ER membrane-cell envelope | 1-phosphatidyl-1D-myo-inositol (1-16:0, 2-16:1) [endoplasmic reticulum membrane] => 1-phosphatidyl-1D-myo-inositol (1-16:0, 2-16:1) [cell envelope] | several | - | - | -
1-phosphatidyl-1D-myo-inositol (1-16:0, 2-16:1) transport, ER membrane-cell envelope (reversible) | 1-phosphatidyl-1D-myo-inositol (1-16:0, 2-16:1) [cell envelope] => 1-phosphatidyl-1D-myo-inositol (1-16:0, 2-16:1) [endoplasmic reticulum membrane] | several | - | - | -
1-phosphatidyl-1D-myo-inositol (1-16:0, 2-16:1) transport, ER membrane-nucleus | 1-phosphatidyl-1D-myo-inositol (1-16:0, 2-16:1) [endoplasmic reticulum membrane] => 1-phosphatidyl-1D-myo-inositol (1-16:0, 2-16:1) [nucleus] | several | - | - | -
1-phosphatidyl-1D-myo-inositol (1-16:0, 2-16:1) transport, ER membrane-nucleus (reversible) | 1-phosphatidyl-1D-myo-inositol (1-16:0, 2-16:1) [nucleus] => 1-phosphatidyl-1D-myo-inositol (1-16:0, 2-16:1) [endoplasmic reticulum membrane] | several | - | - | -
1-phosphatidyl-1D-myo-inositol (1-16:0, 2-16:1) transport, cytoplasm-ER membrane (reversible) | 1-phosphatidyl-1D-myo-inositol (1-16:0, 2-16:1) [endoplasmic reticulum membrane] => 1-phosphatidyl-1D-myo-inositol (1-16:0, 2-16:1) [cytoplasm] | several | - | - | -
1-phosphatidyl-1D-myo-inositol (1-16:0, 2-16:1) transport, cytoplasm-ER membrane | 1-phosphatidyl-1D-myo-inositol (1-16:0, 2-16:1) [cytoplasm] => 1-phosphatidyl-1D-myo-inositol (1-16:0, 2-16:1) [endoplasmic reticulum membrane] | several | - | - | -
r_2844No1 | 0.000100281 prot_P39104 [cytoplasm] + ATP [nucleus] + 1-phosphatidyl-1D-myo-inositol (1-16:0, 2-16:1) [nucleus] => ADP [nucleus] + H+ [nucleus] + 1-phosphatidyl-1D-myo-inositol 4-phosphate (1-16:0, 2-16:1) [nucleus] | several | - | - | -
r_2860No1 | 4.9781e-06 prot_P38994 [cytoplasm] + ATP [nucleus] + 1-phosphatidyl-1D-myo-inositol 4-phosphate (1-16:0, 2-16:1) [nucleus] => ADP [nucleus] + H+ [nucleus] + 1-phosphatidyl-1D-myo-inositol 4,5-bisphosphate (1-16:0, 2-16:1) [nucleus] | several | - | - | -
1-phosphatidyl-1D-myo-inositol 4,5-bisphosphate (1-16:0, 2-16:1) transport, nucleus-cytoplasm | 1-phosphatidyl-1D-myo-inositol 4,5-bisphosphate (1-16:0, 2-16:1) [nucleus] => 1-phosphatidyl-1D-myo-inositol 4,5-bisphosphate (1-16:0, 2-16:1) [cytoplasm] | several | - | - | -
1-phosphatidyl-1D-myo-inositol 4,5-bisphosphate (1-16:0, 2-16:1) transport, cell envelope-cytoplasm (reversible) | 1-phosphatidyl-1D-myo-inositol 4,5-bisphosphate (1-16:0, 2-16:1) [cytoplasm] => 1-phosphatidyl-1D-myo-inositol 4,5-bisphosphate (1-16:0, 2-16:1) [cell envelope] | several | - | - | -
1-phosphatidyl-1D-myo-inositol 4,5-bisphosphate (1-16:0, 2-16:1) transport, cell envelope-cytoplasm | 1-phosphatidyl-1D-myo-inositol 4,5-bisphosphate (1-16:0, 2-16:1) [cell envelope] => 1-phosphatidyl-1D-myo-inositol 4,5-bisphosphate (1-16:0, 2-16:1) [cytoplasm] | several | - | - | -
1-phosphatidyl-1D-myo-inositol 4,5-bisphosphate (1-16:0, 2-16:1) transport, nucleus-cytoplasm (reversible) | 1-phosphatidyl-1D-myo-inositol 4,5-bisphosphate (1-16:0, 2-16:1) [cytoplasm] => 1-phosphatidyl-1D-myo-inositol 4,5-bisphosphate (1-16:0, 2-16:1) [nucleus] | several | - | - | -
r_3090No1 | 6.31313e-08 prot_P32383 [cytoplasm] + H2O [nucleus] + 1-phosphatidyl-1D-myo-inositol 4,5-bisphosphate (1-16:0, 2-16:1) [nucleus] => 1D-myo-inositol 1,4,5-trisphosphate [nucleus] + H+ [nucleus] + diglyceride (1-16:0, 2-16:1) [nucleus] | several | - | - | -
diglyceride (1-16:0, 2-16:1) transport, nucleus-cytoplasm | diglyceride (1-16:0, 2-16:1) [nucleus] => diglyceride (1-16:0, 2-16:1) [cytoplasm] | several | - | - | -
diglyceride (1-16:0, 2-16:1) transport, nucleus-cytoplasm (reversible) | diglyceride (1-16:0, 2-16:1) [cytoplasm] => diglyceride (1-16:0, 2-16:1) [nucleus] | several | - | - | -
diglyceride (1-16:0, 2-16:1) transport, mitochondrial membrane-cytoplasm (reversible) | diglyceride (1-16:0, 2-16:1) [cytoplasm] => diglyceride (1-16:0, 2-16:1) [mitochondrial membrane] | several | - | - | -
diglyceride (1-16:0, 2-16:1) transport, mitochondrial membrane-cytoplasm | diglyceride (1-16:0, 2-16:1) [mitochondrial membrane] => diglyceride (1-16:0, 2-16:1) [cytoplasm] | several | - | - | -
1-phosphatidyl-1D-myo-inositol 4,5-bisphosphate (1-16:0, 2-16:1) transport, cell envelope-ER membrane | 1-phosphatidyl-1D-myo-inositol 4,5-bisphosphate (1-16:0, 2-16:1) [cell envelope] => 1-phosphatidyl-1D-myo-inositol 4,5-bisphosphate (1-16:0, 2-16:1) [endoplasmic reticulum membrane] | several | - | - | -
1-phosphatidyl-1D-myo-inositol 4,5-bisphosphate (1-16:0, 2-16:1) transport, cell envelope-ER membrane (reversible) | 1-phosphatidyl-1D-myo-inositol 4,5-bisphosphate (1-16:0, 2-16:1) [endoplasmic reticulum membrane] => 1-phosphatidyl-1D-myo-inositol 4,5-bisphosphate (1-16:0, 2-16:1) [cell envelope] | several | - | - | -
arm_r_3192 | 1-phosphatidyl-1D-myo-inositol 4,5-bisphosphate (1-16:0, 2-16:1) [cell envelope] + H2O [cell envelope] => pmet_r_3192 [cytoplasm] | several | - | - | -
r_3192No1 | pmet_r_3192 [cytoplasm] + 2.52525e-05 prot_P40559 [cytoplasm] => 1-phosphatidyl-1D-myo-inositol 4-phosphate (1-16:0, 2-16:1) [cell envelope] + phosphate [cell envelope] | several | - | - | -
1-phosphatidyl-1D-myo-inositol 4-phosphate (1-16:0, 2-16:1) transport, cell envelope-cytoplasm | 1-phosphatidyl-1D-myo-inositol 4-phosphate (1-16:0, 2-16:1) [cell envelope] => 1-phosphatidyl-1D-myo-inositol 4-phosphate (1-16:0, 2-16:1) [cytoplasm] | several | - | - | -
1-phosphatidyl-1D-myo-inositol 4-phosphate (1-16:0, 2-16:1) transport, cell envelope-cytoplasm (reversible) | 1-phosphatidyl-1D-myo-inositol 4-phosphate (1-16:0, 2-16:1) [cytoplasm] => 1-phosphatidyl-1D-myo-inositol 4-phosphate (1-16:0, 2-16:1) [cell envelope] | several | - | - | -
1-phosphatidyl-1D-myo-inositol 4-phosphate (1-16:0, 2-16:1) transport, cell envelope-ER membrane | 1-phosphatidyl-1D-myo-inositol 4-phosphate (1-16:0, 2-16:1) [cell envelope] => 1-phosphatidyl-1D-myo-inositol 4-phosphate (1-16:0, 2-16:1) [endoplasmic reticulum membrane] | several | - | - | -
1-phosphatidyl-1D-myo-inositol 4-phosphate (1-16:0, 2-16:1) transport, cell envelope-ER membrane (reversible) | 1-phosphatidyl-1D-myo-inositol 4-phosphate (1-16:0, 2-16:1) [endoplasmic reticulum membrane] => 1-phosphatidyl-1D-myo-inositol 4-phosphate (1-16:0, 2-16:1) [cell envelope] | several | - | - | -
r_2868No1 | 4.9781e-06 prot_P38994 [cytoplasm] + ATP [cell envelope] + 1-phosphatidyl-1D-myo-inositol 4-phosphate (1-16:0, 2-16:1) [cell envelope] => H+ [cell envelope] + ADP [cell envelope] + 1-phosphatidyl-1D-myo-inositol 4,5-bisphosphate (1-16:0, 2-16:1) [cell envelope] | several | - | - | -
arm_r_3144 | 1-phosphatidyl-1D-myo-inositol 4-phosphate (1-16:0, 2-16:1) [cell envelope] + H2O [cell envelope] => pmet_r_3144 [cytoplasm] | several | - | - | -
r_3144No1 | pmet_r_3144 [cytoplasm] + 2.52525e-05 prot_P50942 [cytoplasm] => 1-phosphatidyl-1D-myo-inositol (1-16:0, 2-16:1) [cell envelope] + phosphate [cell envelope] | several | - | - | -
arm_r_2820 | ATP [cell envelope] + 1-phosphatidyl-1D-myo-inositol (1-16:0, 2-16:1) [cell envelope] => pmet_r_2820 [cytoplasm] | several | - | - | -
r_2820No1 | pmet_r_2820 [cytoplasm] + 0.000100281 prot_P42951 [cytoplasm] => H+ [cell envelope] + ADP [cell envelope] + 1-phosphatidyl-1D-myo-inositol 4-phosphate (1-16:0, 2-16:1) [cell envelope] | several | - | - | -
r_2820No2 | pmet_r_2820 [cytoplasm] + 0.000100281 prot_P37297 [cytoplasm] => H+ [cell envelope] + ADP [cell envelope] + 1-phosphatidyl-1D-myo-inositol 4-phosphate (1-16:0, 2-16:1) [cell envelope] | several | - | - | -
r_3070No1 | 0.000155792 prot_Q08108 [cytoplasm] + 1-phosphatidyl-1D-myo-inositol (1-16:0, 2-16:1) [cell envelope] + H2O [cell envelope] => H+ [cell envelope] + palmitoleate [cell envelope] + 1-acylglycerophosphoinositol (16:0) [cell envelope] | several | - | - | -
r_3078No1 | 0.000155792 prot_Q08108 [cytoplasm] + H2O [cell envelope] + 1-acylglycerophosphoinositol (16:0) [cell envelope] => H+ [cell envelope] + palmitate [cell envelope] + 1-(sn-glycero-3-phospho)-1D-myo-inositol [cell envelope] | several | - | - | -
r_3144No2 | pmet_r_3144 [cytoplasm] + 2.52525e-05 prot_Q12271 [cytoplasm] => 1-phosphatidyl-1D-myo-inositol (1-16:0, 2-16:1) [cell envelope] + phosphate [cell envelope] | several | - | - | -
r_3160No1 | 3.33467e-07 prot_P32368 [cytoplasm] + H2O [endoplasmic reticulum membrane] + 1-phosphatidyl-1D-myo-inositol 4-phosphate (1-16:0, 2-16:1) [endoplasmic reticulum membrane] => phosphate [endoplasmic reticulum membrane] + 1-phosphatidyl-1D-myo-inositol (1-16:0, 2-16:1) [endoplasmic reticulum membrane] | several | - | - | -
r_3192No2 | pmet_r_3192 [cytoplasm] + 2.52525e-05 prot_P50942 [cytoplasm] => 1-phosphatidyl-1D-myo-inositol 4-phosphate (1-16:0, 2-16:1) [cell envelope] + phosphate [cell envelope] | several | - | - | -
r_3192No3 | pmet_r_3192 [cytoplasm] + 2.52525e-05 prot_Q12271 [cytoplasm] => 1-phosphatidyl-1D-myo-inositol 4-phosphate (1-16:0, 2-16:1) [cell envelope] + phosphate [cell envelope] | several | - | - | -
r_3208No1 | 2.52525e-05 prot_Q08227 [cytoplasm] + H2O [endoplasmic reticulum membrane] + 1-phosphatidyl-1D-myo-inositol 4,5-bisphosphate (1-16:0, 2-16:1) [endoplasmic reticulum membrane] => phosphate [endoplasmic reticulum membrane] + 1-phosphatidyl-1D-myo-inositol 4-phosphate (1-16:0, 2-16:1) [endoplasmic reticulum membrane] | several | - | - | -
r_2828No1 | 0.000100281 prot_P42951 [cytoplasm] + 1-phosphatidyl-1D-myo-inositol (1-16:0, 2-16:1) [vacuolar membrane] + ATP [vacuolar membrane] => H+ [vacuolar membrane] + ADP [vacuolar membrane] + 1-phosphatidyl-1D-myo-inositol 4-phosphate (1-16:0, 2-16:1) [vacuolar membrane] | several | - | - | -
r_2852No1 | 1.73611 prot_P22219 [cytoplasm] + 1.73611 prot_P22543 [cytoplasm] + 1-phosphatidyl-1D-myo-inositol (1-16:0, 2-16:1) [vacuolar membrane] + ATP [vacuolar membrane] => H+ [vacuolar membrane] + ADP [vacuolar membrane] + 1-phosphatidyl-1D-myo-inositol 3-phosphate (1-16:0, 2-16:1) [vacuolar membrane] | several | - | - | -
1-phosphatidyl-1D-myo-inositol 3-phosphate (1-16:0, 2-16:1) transport, vacuolar membrane-ER membrane | 1-phosphatidyl-1D-myo-inositol 3-phosphate (1-16:0, 2-16:1) [vacuolar membrane] => 1-phosphatidyl-1D-myo-inositol 3-phosphate (1-16:0, 2-16:1) [endoplasmic reticulum membrane] | several | - | - | -
1-phosphatidyl-1D-myo-inositol 3-phosphate (1-16:0, 2-16:1) transport, vacuolar membrane-ER membrane (reversible) | 1-phosphatidyl-1D-myo-inositol 3-phosphate (1-16:0, 2-16:1) [endoplasmic reticulum membrane] => 1-phosphatidyl-1D-myo-inositol 3-phosphate (1-16:0, 2-16:1) [vacuolar membrane] | several | - | - | -
1-phosphatidyl-1D-myo-inositol 3-phosphate (1-16:0, 2-16:1) transport, vacuolar membrane-Golgi membrane | 1-phosphatidyl-1D-myo-inositol 3-phosphate (1-16:0, 2-16:1) [vacuolar membrane] => 1-phosphatidyl-1D-myo-inositol 3-phosphate (1-16:0, 2-16:1) [golgi membrane] | several | - | - | -
1-phosphatidyl-1D-myo-inositol 3-phosphate (1-16:0, 2-16:1) transport, vacuolar membrane-Golgi membrane (reversible) | 1-phosphatidyl-1D-myo-inositol 3-phosphate (1-16:0, 2-16:1) [golgi membrane] => 1-phosphatidyl-1D-myo-inositol 3-phosphate (1-16:0, 2-16:1) [vacuolar membrane] | several | - | - | -
r_2876No1 | 4.9781e-06 prot_P34756 [cytoplasm] + ATP [vacuolar membrane] + 1-phosphatidyl-1D-myo-inositol 3-phosphate (1-16:0, 2-16:1) [vacuolar membrane] => H+ [vacuolar membrane] + ADP [vacuolar membrane] + 1-phosphatidyl-1D-myo-inositol 3,5-bisphosphate (1-16:0, 2-16:1) [vacuolar membrane] | several | - | - | -
1-phosphatidyl-1D-myo-inositol 3,5-bisphosphate (1-16:0, 2-16:1) transport, vacuolar membrane-cytoplasm | 1-phosphatidyl-1D-myo-inositol 3,5-bisphosphate (1-16:0, 2-16:1) [vacuolar membrane] => 1-phosphatidyl-1D-myo-inositol 3,5-bisphosphate (1-16:0, 2-16:1) [cytoplasm] | several | - | - | -
1-phosphatidyl-1D-myo-inositol 3,5-bisphosphate (1-16:0, 2-16:1) transport, vacuolar membrane-cytoplasm (reversible) | 1-phosphatidyl-1D-myo-inositol 3,5-bisphosphate (1-16:0, 2-16:1) [cytoplasm] => 1-phosphatidyl-1D-myo-inositol 3,5-bisphosphate (1-16:0, 2-16:1) [vacuolar membrane] | several | - | - | -
1-phosphatidyl-1D-myo-inositol 3,5-bisphosphate (1-16:0, 2-16:1) transport, vacuolar membrane-cell envelope | 1-phosphatidyl-1D-myo-inositol 3,5-bisphosphate (1-16:0, 2-16:1) [vacuolar membrane] => 1-phosphatidyl-1D-myo-inositol 3,5-bisphosphate (1-16:0, 2-16:1) [cell envelope] | several | - | - | -
1-phosphatidyl-1D-myo-inositol 3,5-bisphosphate (1-16:0, 2-16:1) transport, vacuolar membrane-cell envelope (reversible) | 1-phosphatidyl-1D-myo-inositol 3,5-bisphosphate (1-16:0, 2-16:1) [cell envelope] => 1-phosphatidyl-1D-myo-inositol 3,5-bisphosphate (1-16:0, 2-16:1) [vacuolar membrane] | several | - | - | -
r_3216No1 | 3.33467e-07 prot_P42837 [cytoplasm] + 3.33467e-07 prot_Q06708 [cytoplasm] + H2O [vacuolar membrane] + 1-phosphatidyl-1D-myo-inositol 3,5-bisphosphate (1-16:0, 2-16:1) [vacuolar membrane] => phosphate [vacuolar membrane] + 1-phosphatidyl-1D-myo-inositol 3-phosphate (1-16:0, 2-16:1) [vacuolar membrane] | several | - | - | -
arm_r_3176 | H2O [cell envelope] + 1-phosphatidyl-1D-myo-inositol 3,5-bisphosphate (1-16:0, 2-16:1) [cell envelope] => pmet_r_3176 [cytoplasm] | several | - | - | -
r_3176No1 | pmet_r_3176 [cytoplasm] + 2.52525e-05 prot_P50942 [cytoplasm] => 1-phosphatidyl-1D-myo-inositol 3-phosphate (1-16:0, 2-16:1) [cell envelope] + phosphate [cell envelope] | several | - | - | -
arm_r_3112 | H2O [cell envelope] + 1-phosphatidyl-1D-myo-inositol 3-phosphate (1-16:0, 2-16:1) [cell envelope] => pmet_r_3112 [cytoplasm] | several | - | - | -
r_3112No1 | pmet_r_3112 [cytoplasm] + 2.52525e-05 prot_P50942 [cytoplasm] => 1-phosphatidyl-1D-myo-inositol (1-16:0, 2-16:1) [cell envelope] + phosphate [cell envelope] | several | - | - | -
r_3112No2 | pmet_r_3112 [cytoplasm] + 2.52525e-05 prot_Q12271 [cytoplasm] => 1-phosphatidyl-1D-myo-inositol (1-16:0, 2-16:1) [cell envelope] + phosphate [cell envelope] | several | - | - | -